One subsystem of AGORA2 Acinetobacter baumannii OIFC0162, a genome-scale metabolic model of Acinetobacter baumannii OIFC0162, version 2.01: 14 reactions and 17 genes.

- Formamide + H2O -> Formate + Ammonium in the cytosol. formamidase (EC 3.5.1.49), no gene assigned.
- Formate + NAD+ -> CO2 + NADH in the cytosol. Formate Dehydrogenase (EC 1.2.1.2), encoded by ACIN5162_RS04875 or ACIN5162_RS04880.
- Oxidized ferredoxin + 2 L-glutamate <-> 2-Oxoglutarate + Reduced ferredoxin + L-glutamine in the cytosol. glu-L[c]:ferredoxin oxidoreductase (transaminating) (EC 1.4.7.1), encoded by 903907.3.2113_5.peg.
- CoA + H+ + L-malate <-> Acetyl-CoA + glyoxylate + H2O in the cytosol. Glyoxylate synthase, reversible (EC 2.3.3.9), encoded by 903907.3.3396_45.peg.
- glyoxylate + H2O + NAD+ -> 2 H+ + NADH + oxalate(2-) in the cytosol. Glyoxylate Oxidase, encoded by ACIN5162_RS18950 or ACIN5162_RS22675 or ACIN5162_RS05830 or ACIN5162_RS15595 or ACIN5162_RS05640 or ACIN5162_RS12915 or ACIN5162_RS14565.
- glyoxylate + H+ + NADH -> glycolate + NAD+ in the cytosol. Glycolate dehydrogenase (NAD) (EC 1.1.1.26), encoded by ACIN5162_RS16405 and ACIN5162_RS16405.
- glyoxylate + H+ + NADPH -> glycolate + NADP+ in the cytosol. Glycolate Dehydrogenase (NADP) (EC 1.1.1.79), encoded by ACIN5162_RS16405 and ACIN5162_RS16405.
- 3-hydroxypyruvate <-> 2-Hydroxy-3-oxopropanoate in the cytosol. hydroxypyruvate isomerase (EC 5.3.1.22), encoded by ACIN5162_RS17365.
- 2-Hydroxy-3-oxopropanoate + H+ + NADH -> D-glycerate + NAD+ in the cytosol. tartronate semialdehyde reductase irreversible, encoded by ACIN5162_RS07985.
- H+ + L-tartrate <-> CO2 + D-glycerate in the cytosol. (R,R)-tartrate carboxy-lyase (D-glycerate-forming) (EC 4.1.1.73), encoded by ACIN5162_RS11175 and ACIN5162_RS11175.
- 2-Hydroxy-3-oxopropanoate + H+ + NADPH <-> D-glycerate + NADP+ in the cytosol. tartronate semialdehyde reductase, NADP (EC 1.1.1.60), encoded by ACIN5162_RS07985.
- 2-phosphonatoglycolate(3-) + H2O -> glycolate + phosphate in the cytosol. Phosphoglycolate Phosphatase (EC 3.1.3.18), encoded by ACIN5162_RS11300 or ACIN5162_RS06350.
- NAD+ + L-tartrate <-> H+ + NADH + Oxaloglycolate in the cytosol. tartrate dehydrogenase (EC 1.1.1.93), encoded by ACIN5162_RS11175 and ACIN5162_RS11175.
- NAD+ + meso-Tartrate <-> H+ + NADH + Oxaloglycolate in the cytosol. meso-Tartaric acid:NAD+ oxidoreductase (EC 1.1.1.93), encoded by ACIN5162_RS11175 and ACIN5162_RS11175.

Subsystem: Glyoxylate and dicarboxylate metabolism